CP020100 (sDiegoMart/coralme): Transport, Inner Membrane
Organism: an organism or community that the file does not name
90 reactions and 40 genes.
The model file names no subsystems; reactions are grouped by the subsystem or pathway that their identifiers have in BiGG, VMH, KEGG or MetaCyc, so a group may be only a fragment of its pathway.

1. 2-Acyl-sn-glycero-3-phosphoethanolamine (n-C14:0) transporter via facilitated diffusion (periplasm) (2AGPE140tipp)
   2-Acyl-sn-glycero-3-phosphoethanolamine (n-C14:0) [periplasm] -> 2-Acyl-sn-glycero-3-phosphoethanolamine (n-C14:0) [cytosol]
   Genes: G_PA14_21750 [BVH74_10855]

2. 2-Acyl-sn-glycero-3-phosphoethanolamine (n-C14:1) transporter via facilitated diffusion (periplasm) (2AGPE141tipp)
   2-Acyl-sn-glycero-3-phosphoethanolamine (n-C14:1) [periplasm] -> 2-Acyl-sn-glycero-3-phosphoethanolamine (n-C14:1) [cytosol]
   Genes: G_PA14_21750 [BVH74_10855]

3. 2-Acyl-sn-glycero-3-phosphoglycerol (n-C14:0) transporter via facilitated diffusion (periplasm) (2AGPG140tipp)
   2-Acyl-sn-glycero-3-phosphoglycerol (n-C14:0) [periplasm] -> 2-Acyl-sn-glycero-3-phosphoglycerol (n-C14:0) [cytosol]
   Genes: G_PA14_21750 [BVH74_10855]

4. 2-Acyl-sn-glycero-3-phosphoglycerol (n-C14:1) transporter via facilitated diffusion (periplasm) (2AGPG141tipp)
   2-Acyl-sn-glycero-3-phosphoglycerol (n-C14:1) [periplasm] -> 2-Acyl-sn-glycero-3-phosphoglycerol (n-C14:1) [cytosol]
   Genes: G_PA14_21750 [BVH74_10855]

5. H+/Isovalerate symport (periplasm) (3MBt2pp)
   H+ [periplasm] + 3-Methylbutanoic acid [periplasm] -> H+ [cytosol] + 3-Methylbutanoic acid [cytosol]

6. Na+/Acetate symport (periplasm) (ACt4pp)
   Sodium [periplasm] + Acetate [periplasm] <-> Sodium [cytosol] + Acetate [cytosol]
   Genes: G_PA14_22350 [PA14_22350]

7. Adenine transport via proton symport (reversible) (periplasm) (ADEt2rpp)
   H+ [periplasm] + Adenine [periplasm] <-> H+ [cytosol] + Adenine [cytosol]
   Genes: G_PA14_62440 [BVH74_08425]

8. L-alanine transport via ABC system (periplasm) (ALAabcpp)
   ATP [cytosol] + H2O [cytosol] + L-Alanine [periplasm] -> ADP [cytosol] + Phosphate [cytosol] + H+ [cytosol] + L-Alanine [cytosol]
   Genes: G_PA14_09180 [BVH74_03285]

9. L-alanine transport in via sodium symport (periplasm) (ALAt4pp)
   Sodium [periplasm] + L-Alanine [periplasm] -> Sodium [cytosol] + L-Alanine [cytosol]
   Genes: G_PA14_31800 [BVH74_18405]

10. CO2 transporter via diffusion (periplasm) (CO2tpp)
   CO2 [periplasm] <-> CO2 [cytosol]
   Genes: G_PA_s0001 [PA_s0001]

11. D-alanine transport in via proton symport (periplasm) (DALAt2pp)
   H+ [periplasm] + D-Alanine [periplasm] -> H+ [cytosol] + D-Alanine [cytosol]

12. Deoxy D ribose transport via proton symport periplasm (DRIBtpp)
   H+ [periplasm] + Deoxyribose [periplasm] <-> H+ [cytosol] + Deoxyribose [cytosol]

13. Ethanol reversible transport via diffusion (periplasm) (ETOHtrpp)
   Ethanol [periplasm] <-> Ethanol [cytosol]
   Genes: G_PA_s0001 [PA_s0001]

14. Enterochelin transport2 via ABC system periplasm (FEENTER2tpp)
   ATP [cytosol] + H2O [cytosol] + Enterochelin [cytosol] -> ADP [cytosol] + Phosphate [cytosol] + H+ [cytosol] + Enterochelin [periplasm]

15. Enterochelin transport (secretion) (FEENTERtpp)
   H+ [periplasm] + Enterochelin [cytosol] -> H+ [cytosol] + Enterochelin [periplasm]
   Genes: G_PA14_29210 [BVH74_02300]

16. Sn-glycerol-3-phosphocholine transport via ABC system (periplasm) (G3PCabcpp)
   ATP [cytosol] + H2O [cytosol] + Sn-Glycero-3-phosphocholine [periplasm] -> ADP [cytosol] + Phosphate [cytosol] + H+ [cytosol] + Sn-Glycero-3-phosphocholine [cytosol]

17. Sn-glycerol-3-phosphoethanolamine transport via ABC system (periplasm) (G3PEabcpp)
   ATP [cytosol] + H2O [cytosol] + Sn-Glycero-3-phosphoethanolamine [periplasm] -> ADP [cytosol] + Phosphate [cytosol] + H+ [cytosol] + Sn-Glycero-3-phosphoethanolamine [cytosol]

18. Sn-glycerol-3-phosphoglycerol transport via ABC system (periplasm) (G3PGabcpp)
   ATP [cytosol] + H2O [cytosol] + Glycerophosphoglycerol [periplasm] -> ADP [cytosol] + Phosphate [cytosol] + H+ [cytosol] + Glycerophosphoglycerol [cytosol]

19. Sn-glycerol-3-phosphoethanolamine transport via ABC system (periplasm) (G3PIabcpp)
   ATP [cytosol] + H2O [cytosol] + Sn-Glycero-3-phospho-1-inositol [periplasm] -> ADP [cytosol] + Phosphate [cytosol] + H+ [cytosol] + Sn-Glycero-3-phospho-1-inositol [cytosol]

20. Sn-glycerol-3-phosphoserine transport via ABC system (periplasm) (G3PSabcpp)
   ATP [cytosol] + H2O [cytosol] + Glycerophosphoserine [periplasm] -> ADP [cytosol] + Phosphate [cytosol] + H+ [cytosol] + Glycerophosphoserine [cytosol]

21. D-galactose transport via ABC system (periplasm) (GALabcpp), EC 3.6.3.17
   ATP [cytosol] + H2O [cytosol] + D-Galactose [periplasm] -> ADP [cytosol] + Phosphate [cytosol] + H+ [cytosol] + D-Galactose [cytosol]

22. D-glucose transport via ABC system (periplasm) (GLCabcpp), EC 3.6.3.17
   ATP [cytosol] + H2O [cytosol] + D-Glucose [periplasm] -> ADP [cytosol] + Phosphate [cytosol] + D-Glucose [cytosol] + H+ [cytosol]
   Genes: G_PA14_22980 [PA14_22980] and G_PA14_22990 [PA14_22990] and G_PA14_23000 [PA14_23000] and G_PA14_23010 [PA14_23010]

23. Glycine betaine transport via proton symport (periplasm) (GLYBt2pp)
   H+ [periplasm] + Glycine betaine [periplasm] -> H+ [cytosol] + Glycine betaine [cytosol]

24. Guanine transport in via proton symport (periplasm) (GUAt2pp)
   H+ [periplasm] + Guanine [periplasm] -> H+ [cytosol] + Guanine [cytosol]
   Genes: G_PA14_62440 [BVH74_08425]

25. H2O transport via diffusion (periplasm) (H2Otpp)
   H2O [periplasm] <-> H2O [cytosol]
   Genes: G_PA14_11660 [BVH74_13290] or G_PA_s0001 [PA_s0001]

26. Hydrogen transport diffusion (periplasm) (H2tpp)
   H2 [periplasm] <-> H2 [cytosol]

27. L-homoserineserine efflux via proton symport (HOMt2pp)
   H+ [periplasm] + L-Homoserine [cytosol] -> H+ [cytosol] + L-Homoserine [periplasm]
   Genes: G_PA14_69310 [BVH74_00720]

28. L-isoleucine transport via ABC system (periplasm) (ILEabcpp)
   ATP [cytosol] + H2O [cytosol] + L-Isoleucine [periplasm] -> ADP [cytosol] + Phosphate [cytosol] + H+ [cytosol] + L-Isoleucine [cytosol]
   Genes: G_PA14_50560 [BVH74_09530] and G_PA14_50550 [BVH74_09535] and G_PA14_50540 [BVH74_09540] and G_PA14_50530 [BVH74_09545] and G_PA14_50520 [BVH74_09550]

29. L-isoleucine reversible transport via proton symport (periplasm) (ILEt2rpp)
   H+ [periplasm] + L-Isoleucine [periplasm] <-> H+ [cytosol] + L-Isoleucine [cytosol]
   Genes: G_PA14_43920 [BVH74_15760]

30. L-leucine transport via ABC system (periplasm) (LEUabcpp)
   ATP [cytosol] + H2O [cytosol] + L-Leucine [periplasm] -> ADP [cytosol] + Phosphate [cytosol] + H+ [cytosol] + L-Leucine [cytosol]
   Genes: G_PA14_50560 [BVH74_09530] and G_PA14_50550 [BVH74_09535] and G_PA14_50540 [BVH74_09540] and G_PA14_50530 [BVH74_09545] and G_PA14_50520 [BVH74_09550]

31. L-leucine reversible transport via proton symport (periplasm) (LEUt2rpp)
   H+ [periplasm] + L-Leucine [periplasm] <-> H+ [cytosol] + L-Leucine [cytosol]
   Genes: G_PA14_43920 [BVH74_15760]

32. Melibiose transport in via symport (periplasm) (MELIBt2pp)
   H+ [periplasm] + Melibiose [periplasm] -> H+ [cytosol] + Melibiose [cytosol]

33. Methanol reversible transport via diffusion (periplasm) (MEOHtrpp)
   Methanol [periplasm] <-> Methanol [cytosol]
   Genes: G_PA_s0001 [PA_s0001]

34. Ammonium transport out via K+ antiport (periplasm) (NH4t4pp)
   Ammonium [periplasm] + Potassium [cytosol] -> Ammonium [cytosol] + Potassium [periplasm]
   Genes: G_PA14_69795 [PA14_69795]

35. Ornithine transport via ABC system (periplasm) (ORNabcpp), EC 3.6.3.21, 3.6.3.-
   ATP [cytosol] + H2O [cytosol] + Ornithine [periplasm] -> ADP [cytosol] + Phosphate [cytosol] + H+ [cytosol] + Ornithine [cytosol]
   Genes: G_PA14_68090 [BVH74_06535] and G_PA14_68080 [BVH74_06530] and G_PA14_68070 [BVH74_06525] and G_PA14_26210 [BVH74_06520]

36. Phosphatidate transport via ABC system (n-C12:0, periplasm) (PA120abcpp), EC 3.6.3.-
   ATP [cytosol] + H2O [cytosol] + 1,2-didodecanoyl-sn-glycerol 3-phosphate [cytosol] -> ADP [cytosol] + Phosphate [cytosol] + H+ [cytosol] + 1,2-didodecanoyl-sn-glycerol 3-phosphate [periplasm]
   Genes: G_PA14_66080 [BVH74_08715]

37. Phosphatidate transport via ABC system (n-C14:0, periplasm) (PA140abcpp), EC 3.6.3.-
   ATP [cytosol] + H2O [cytosol] + 1,2-ditetradecanoyl-sn-glycerol 3-phosphate [cytosol] -> ADP [cytosol] + Phosphate [cytosol] + H+ [cytosol] + 1,2-ditetradecanoyl-sn-glycerol 3-phosphate [periplasm]
   Genes: G_PA14_66080 [BVH74_08715]

38. Phosphatidate transport via ABC system (n-C14:1, periplasm) (PA141abcpp), EC 3.6.3.-
   ATP [cytosol] + H2O [cytosol] + 1,2-ditetradec-7-enoyl-sn-glycerol 3-phosphate [cytosol] -> ADP [cytosol] + Phosphate [cytosol] + H+ [cytosol] + 1,2-ditetradec-7-enoyl-sn-glycerol 3-phosphate [periplasm]
   Genes: G_PA14_66080 [BVH74_08715]

39. Phosphatidate transport via ABC system (n-C16:0, periplasm) (PA160abcpp), EC 3.6.3.-
   ATP [cytosol] + H2O [cytosol] + 1,2-dihexadecanoyl-sn-glycerol 3-phosphate [cytosol] -> ADP [cytosol] + Phosphate [cytosol] + H+ [cytosol] + 1,2-dihexadecanoyl-sn-glycerol 3-phosphate [periplasm]
   Genes: G_PA14_66080 [BVH74_08715]

40. Phosphatidate transport via ABC system (n-C16:1, periplasm) (PA161abcpp), EC 3.6.3.-
   ATP [cytosol] + H2O [cytosol] + 1,2-dihexadec-9-enoyl-sn-glycerol 3-phosphate [cytosol] -> ADP [cytosol] + Phosphate [cytosol] + H+ [cytosol] + 1,2-dihexadec-9-enoyl-sn-glycerol 3-phosphate [periplasm]
   Genes: G_PA14_66080 [BVH74_08715]

41. Phosphatidate transport via ABC system (n-C18:0, periplasm) (PA180abcpp), EC 3.6.3.-
   ATP [cytosol] + H2O [cytosol] + 1,2-dioctadecanoyl-sn-glycerol 3-phosphate [cytosol] -> ADP [cytosol] + Phosphate [cytosol] + H+ [cytosol] + 1,2-dioctadecanoyl-sn-glycerol 3-phosphate [periplasm]
   Genes: G_PA14_66080 [BVH74_08715]

42. Phosphatidate transport via ABC system (n-C18:1, periplasm) (PA181abcpp), EC 3.6.3.-
   ATP [cytosol] + H2O [cytosol] + 1,2-dioctadec-11-enoyl-sn-glycerol 3-phosphate [cytosol] -> ADP [cytosol] + Phosphate [cytosol] + H+ [cytosol] + 1,2-dioctadec-11-enoyl-sn-glycerol 3-phosphate [periplasm]
   Genes: G_PA14_66080 [BVH74_08715]

43. Phosphatidylethanolamine transport via ABC system (n-C12:0, periplasm) (PE120abcpp), EC 3.6.3.-
   ATP [cytosol] + H2O [cytosol] + Phosphatidylethanolamine (didodecanoyl, n-C12:0) [cytosol] -> ADP [cytosol] + Phosphate [cytosol] + H+ [cytosol] + Phosphatidylethanolamine (didodecanoyl, n-C12:0) [periplasm]
   Genes: G_PA14_66080 [BVH74_08715]

44. Phosphatidylethanolamine transport via ABC system (n-C14:0, periplasm) (PE140abcpp)
   ATP [cytosol] + H2O [cytosol] + Phosphatidylethanolamine (ditetradecanoyl, n-C14:0) [cytosol] -> ADP [cytosol] + Phosphate [cytosol] + H+ [cytosol] + Phosphatidylethanolamine (ditetradecanoyl, n-C14:0) [periplasm]
   Genes: G_PA14_49970 [BVH74_14925]

45. Phosphatidylethanolamine transport via ABC system (n-C14:1, periplasm) (PE141abcpp)
   ATP [cytosol] + H2O [cytosol] + Phosphatidylethanolamine (ditetradec-7-enoyl, n-C14:1) [cytosol] -> ADP [cytosol] + Phosphate [cytosol] + H+ [cytosol] + Phosphatidylethanolamine (ditetradec-7-enoyl, n-C14:1) [periplasm]
   Genes: G_PA14_49970 [BVH74_14925]

46. Phosphatidylethanolamine transport via ABC system (n-C16:0, periplasm) (PE160abcpp), EC 3.6.3.-
   ATP [cytosol] + H2O [cytosol] + Phosphatidylethanolamine (dihexadecanoyl, n-C16:0) [cytosol] -> ADP [cytosol] + Phosphate [cytosol] + H+ [cytosol] + Phosphatidylethanolamine (dihexadecanoyl, n-C16:0) [periplasm]
   Genes: G_PA14_66080 [BVH74_08715]

47. Phosphatidylethanolamine transport via ABC system (n-C16:1, periplasm) (PE161abcpp), EC 3.6.3.-
   ATP [cytosol] + H2O [cytosol] + Phosphatidylethanolamine (dihexadec-9enoyl, n-C16:1) [cytosol] -> ADP [cytosol] + Phosphate [cytosol] + H+ [cytosol] + Phosphatidylethanolamine (dihexadec-9enoyl, n-C16:1) [periplasm]
   Genes: G_PA14_66080 [BVH74_08715]

48. Phosphatidylethanolamine transport via ABC system (n-C18:0, periplasm) (PE180abcpp), EC 3.6.3.-
   ATP [cytosol] + H2O [cytosol] + Phosphatidylethanolamine (dioctadecanoyl, n-C18:0) [cytosol] -> ADP [cytosol] + Phosphate [cytosol] + H+ [cytosol] + Phosphatidylethanolamine (dioctadecanoyl, n-C18:0) [periplasm]
   Genes: G_PA14_66080 [BVH74_08715]

49. Phosphatidylethanolamine transport via ABC system (n-C18:1, periplasm) (PE181abcpp), EC 3.6.3.-
   ATP [cytosol] + H2O [cytosol] + Phosphatidylethanolamine (dioctadec-11-enoyl, n-C18:1) [cytosol] -> ADP [cytosol] + Phosphate [cytosol] + H+ [cytosol] + Phosphatidylethanolamine (dioctadec-11-enoyl, n-C18:1) [periplasm]
   Genes: G_PA14_66080 [BVH74_08715]

50. Phosphatidylglycerol transport via ABC system (n-C12:0, periplasm) (PG120abcpp)
   ATP [cytosol] + H2O [cytosol] + Phosphatidylglycerol (didodecanoyl, n-C12:0) [cytosol] -> ADP [cytosol] + Phosphate [cytosol] + H+ [cytosol] + Phosphatidylglycerol (didodecanoyl, n-C12:0) [periplasm]
   Genes: G_PA14_49970 [BVH74_14925]

51. Phosphatidylglycerol transport via ABC system (n-C14:0, periplasm) (PG140abcpp)
   ATP [cytosol] + H2O [cytosol] + Phosphatidylglycerol (ditetradecanoyl, n-C14:0) [cytosol] -> ADP [cytosol] + Phosphate [cytosol] + H+ [cytosol] + Phosphatidylglycerol (ditetradecanoyl, n-C14:0) [periplasm]
   Genes: G_PA14_49970 [BVH74_14925]

52. Phosphatidylglycerol transport via ABC system (n-C14:1, periplasm) (PG141abcpp)
   ATP [cytosol] + H2O [cytosol] + Phosphatidylglycerol (ditetradec-7-enoyl, n-C14:1) [cytosol] -> ADP [cytosol] + Phosphate [cytosol] + H+ [cytosol] + Phosphatidylglycerol (ditetradec-7-enoyl, n-C14:1) [periplasm]
   Genes: G_PA14_49970 [BVH74_14925]

53. Phosphatidylglycerol transport via ABC system (n-C16:0, periplasm) (PG160abcpp), EC 3.6.3.-
   ATP [cytosol] + H2O [cytosol] + Phosphatidylglycerol (dihexadecanoyl, n-C16:0) [cytosol] -> ADP [cytosol] + Phosphate [cytosol] + H+ [cytosol] + Phosphatidylglycerol (dihexadecanoyl, n-C16:0) [periplasm]
   Genes: G_PA14_66080 [BVH74_08715]

54. Phosphatidylglycerol transport via ABC system (n-C16:1, periplasm) (PG161abcpp), EC 3.6.3.-
   ATP [cytosol] + H2O [cytosol] + Phosphatidylglycerol (dihexadec-9-enoyl, n-C16:1) [cytosol] -> ADP [cytosol] + Phosphate [cytosol] + H+ [cytosol] + Phosphatidylglycerol (dihexadec-9-enoyl, n-C16:1) [periplasm]
   Genes: G_PA14_66080 [BVH74_08715]

55. Phosphatidylglycerol transport via ABC system (n-C18:0, periplasm) (PG180abcpp), EC 3.6.3.-
   ATP [cytosol] + H2O [cytosol] + Phosphatidylglycerol (dioctadecanoyl, n-C18:0) [cytosol] -> ADP [cytosol] + Phosphate [cytosol] + H+ [cytosol] + Phosphatidylglycerol (dioctadecanoyl, n-C18:0) [periplasm]
   Genes: G_PA14_66080 [BVH74_08715]

56. Phosphatidylglycerol transport via ABC system (n-C18:1, periplasm) (PG181abcpp), EC 3.6.3.-
   ATP [cytosol] + H2O [cytosol] + Phosphatidylglycerol (dioctadec-11-enoyl, n-C18:1) [cytosol] -> ADP [cytosol] + Phosphate [cytosol] + H+ [cytosol] + Phosphatidylglycerol (dioctadec-11-enoyl, n-C18:1) [periplasm]
   Genes: G_PA14_66080 [BVH74_08715]

57. Phosphatidylglycerophosphate transport via ABC system (n-C12:0, periplasm) (PGP120abcpp), EC 3.6.3.-
   ATP [cytosol] + H2O [cytosol] + Phosphatidylglycerophosphate (didodecanoyl, n-C12:0) [cytosol] -> ADP [cytosol] + Phosphate [cytosol] + H+ [cytosol] + Phosphatidylglycerophosphate (didodecanoyl, n-C12:0) [periplasm]
   Genes: G_PA14_66080 [BVH74_08715]

58. Phosphatidylglycerophosphate transport via ABC system (n-C14:0, periplasm) (PGP140abcpp), EC 3.6.3.-
   ATP [cytosol] + H2O [cytosol] + Phosphatidylglycerophosphate (ditetradecanoyl, n-C14:0) [cytosol] -> ADP [cytosol] + Phosphate [cytosol] + H+ [cytosol] + Phosphatidylglycerophosphate (ditetradecanoyl, n-C14:0) [periplasm]
   Genes: G_PA14_66080 [BVH74_08715]

59. Phosphatidylglycerophosphate transport via ABC system (n-C14:1, periplasm) (PGP141abcpp), EC 3.6.3.-
   ATP [cytosol] + H2O [cytosol] + Phosphatidylglycerophosphate (ditetradec-7-enoyl, n-C14:1) [cytosol] -> ADP [cytosol] + Phosphate [cytosol] + H+ [cytosol] + Phosphatidylglycerophosphate (ditetradec-7-enoyl, n-C14:1) [periplasm]
   Genes: G_PA14_66080 [BVH74_08715]

60. Phosphatidylglycerophosphate transport via ABC system (n-C16:0, periplasm) (PGP160abcpp), EC 3.6.3.-
   ATP [cytosol] + H2O [cytosol] + Phosphatidylglycerophosphate (dihexadecanoyl, n-C16:0) [cytosol] -> ADP [cytosol] + Phosphate [cytosol] + H+ [cytosol] + Phosphatidylglycerophosphate (dihexadecanoyl, n-C16:0) [periplasm]
   Genes: G_PA14_66080 [BVH74_08715]

61. Phosphatidylglycerophosphate transport via ABC system (n-C16:1, periplasm) (PGP161abcpp), EC 3.6.3.-
   ATP [cytosol] + H2O [cytosol] + Phosphatidylglycerophosphate (dihexadec-9-enoyl, n-C16:1) [cytosol] -> ADP [cytosol] + Phosphate [cytosol] + H+ [cytosol] + Phosphatidylglycerophosphate (dihexadec-9-enoyl, n-C16:1) [periplasm]
   Genes: G_PA14_66080 [BVH74_08715]

62. Phosphatidylglycerophosphate transport via ABC system (n-C18:0, periplasm) (PGP180abcpp), EC 3.6.3.-
   ATP [cytosol] + H2O [cytosol] + Phosphatidylglycerophosphate (dioctadecanoyl, n-C18:0) [cytosol] -> ADP [cytosol] + Phosphate [cytosol] + H+ [cytosol] + Phosphatidylglycerophosphate (dioctadecanoyl, n-C18:0) [periplasm]
   Genes: G_PA14_66080 [BVH74_08715]

63. Phosphatidylglycerophosphate transport via ABC system (n-C18:1, periplasm) (PGP181abcpp), EC 3.6.3.-
   ATP [cytosol] + H2O [cytosol] + Phosphatidylglycerophosphate (dioctadec-11-enoyl, n-C18:1) [cytosol] -> ADP [cytosol] + Phosphate [cytosol] + H+ [cytosol] + Phosphatidylglycerophosphate (dioctadec-11-enoyl, n-C18:1) [periplasm]
   Genes: G_PA14_66080 [BVH74_08715]

64. Protoheme transport via ABC system (periplasm) (PHEMEabcpp), EC 3.6.3.41
   ATP [cytosol] + H2O [cytosol] + Protoheme [cytosol] -> ADP [cytosol] + Phosphate [cytosol] + H+ [cytosol] + Protoheme [periplasm]
   Genes: G_PA14_45380 [BVH74_16180] and G_PA14_45370 [BVH74_16175] and G_PA14_45350 [BVH74_16170]

65. 3-phenylpropionate transport via proton symport, reversible (periplasm) (PPPNt2rpp)
   H+ [periplasm] + Phenylpropanoate [periplasm] <-> H+ [cytosol] + Phenylpropanoate [cytosol]
   Genes: G_PA14_42750 [BVH74_14795]

66. Putrescine transport via ABC system (periplasm) (PTRCabcpp), EC 3.6.3.31
   ATP [cytosol] + H2O [cytosol] + Putrescine [periplasm] -> ADP [cytosol] + Phosphate [cytosol] + H+ [cytosol] + Putrescine [cytosol]
   Genes: (G_PA14_03940 [BVH74_06260] and G_PA14_03950 [BVH74_06255] and G_PA14_03960 [BVH74_06250]) or (G_PA14_03940 [BVH74_06260] and G_PA14_03950 [BVH74_06255] and G_PA14_03960 [BVH74_06250])

67. Salmochelin S4 transport via ABC system periplasm (SALCHS4abcpp)
   ATP [cytosol] + H2O [cytosol] + Salmochelin-S4 [cytosol] -> ADP [cytosol] + Phosphate [cytosol] + H+ [cytosol] + Salmochelin-S4 [periplasm]

68. Spermidine transport via ABC system (periplasm) (SPMDabcpp), EC 3.6.3.31
   ATP [cytosol] + H2O [cytosol] + Spermidine [periplasm] -> ADP [cytosol] + Phosphate [cytosol] + H+ [cytosol] + Spermidine [cytosol]
   Genes: (G_PA14_03940 [BVH74_06260] and G_PA14_03950 [BVH74_06255] and G_PA14_03960 [BVH74_06250]) or (G_PA14_03940 [BVH74_06260] and G_PA14_03950 [BVH74_06255] and G_PA14_03960 [BVH74_06250])

69. L-threonine transport via ABC system (periplasm) (THRabcpp)
   ATP [cytosol] + H2O [cytosol] + L-Threonine [periplasm] -> ADP [cytosol] + Phosphate [cytosol] + H+ [cytosol] + L-Threonine [cytosol]
   Genes: G_PA14_50560 [BVH74_09530] and G_PA14_50550 [BVH74_09535] and G_PA14_50540 [BVH74_09540] and G_PA14_50530 [BVH74_09545] and G_PA14_50520 [BVH74_09550]

70. Uridine transport in via proton symport (periplasm) (URIt2pp)
   H+ [periplasm] + Uridine [periplasm] <-> H+ [cytosol] + Uridine [cytosol]

71. L-valine transport via ABC system (periplasm) (VALabcpp)
   ATP [cytosol] + H2O [cytosol] + L-Valine [periplasm] -> ADP [cytosol] + Phosphate [cytosol] + H+ [cytosol] + L-Valine [cytosol]
   Genes: G_PA14_50560 [BVH74_09530] and G_PA14_50550 [BVH74_09535] and G_PA14_50540 [BVH74_09540] and G_PA14_50530 [BVH74_09545] and G_PA14_50520 [BVH74_09550]

72. L-valine reversible transport via proton symport (periplasm) (VALt2rpp)
   H+ [periplasm] + L-Valine [periplasm] <-> H+ [cytosol] + L-Valine [cytosol]
   Genes: G_PA14_43920 [BVH74_15760]

73. Xanthine transport in via proton symport (periplasm) (XANt2pp)
   H+ [periplasm] + Xanthine [periplasm] -> H+ [cytosol] + Xanthine [cytosol]
   Genes: G_PA14_61480 [BVH74_01510]

74. Pyruvate reversible transport via proton symport (periplasm) (PYRt2rpp)
   H+ [periplasm] + Pyruvate [periplasm] <-> H+ [cytosol] + Pyruvate [cytosol]

75. KDO(2)-lipid IV A transport via ABC system (periplasm) (K2L4Aabcpp), EC 3.6.3.-
   ATP [cytosol] + H2O [cytosol] + Pseudomonas aeruginosa KDO2-lipidA [cytosol] -> ADP [cytosol] + Phosphate [cytosol] + H+ [cytosol] + Pseudomonas aeruginosa KDO2-lipidA [periplasm]
   Genes: G_PA14_66080 [BVH74_08715]

76. Butanediol  pasive diffusion (BTDDtpp)
   R R 2 3 Butanediol [periplasm] <-> R R 2 3 Butanediol [cytosol]

77. H2s transport (periplasm) (H2St1pp)
   Hydrogen sulfide [cytosol] -> Hydrogen sulfide [periplasm]

78. L-methionine transport via ABC system (periplasm) (METabcpp)
   ATP [cytosol] + H2O [cytosol] + L-Methionine [periplasm] -> ADP [cytosol] + Phosphate [cytosol] + H+ [cytosol] + L-Methionine [cytosol]
   Genes: G_PA14_72630 [BVH74_09080] and G_PA14_72620 [BVH74_09075] and G_PA14_72640 [BVH74_09085]

79. Uracil transport in via proton symport (periplasm) (URAt2pp)
   H+ [periplasm] + Uracil [periplasm] -> H+ [cytosol] + Uracil [cytosol]
   Genes: G_PA14_61480 [BVH74_01510]

80. Shikimate transport in via proton symport (periplasm) (SKMt2pp)
   H+ [periplasm] + Shikimate [periplasm] -> H+ [cytosol] + Shikimate [cytosol]

81. Sulfate transport via sodium symport (SO4t4pp_1)
   Sodium [periplasm] + Sulfate [periplasm] -> Sodium [cytosol] + Sulfate [cytosol]
   Genes: G_PA14_31380 [BVH74_09205] or G_PA14_14360 [BVH74_01345]

82. Adenosine transport in via proton symport (periplasm) (ADNt2pp)
   H+ [periplasm] + Adenosine [periplasm] -> H+ [cytosol] + Adenosine [cytosol]

83. Na+/Propionate symporter (periplasm) (PPAt4pp)
   Sodium [periplasm] + Propionate (n-C3:0) [periplasm] -> Sodium [cytosol] + Propionate (n-C3:0) [cytosol]

84. OxalateH antiporter  periplasm (OXAtpp)
   H+ [periplasm] + Oxalate [cytosol] -> H+ [cytosol] + Oxalate [periplasm]

85. Sucrose transport via PEP:Pyr  (periplasm) (SUCptspp)
   Phosphoenolpyruvate [cytosol] + Sucrose [periplasm] -> Pyruvate [cytosol] + Sucrose 6-phosphate [cytosol]

86. Toluene transport via diffusion (TOLtpp)
   Toluene [periplasm] <-> Toluene [cytosol]

87. Glutathione export via ABC system (cytoplasm to periplasm) (GTHRDabc2pp)
   ATP [cytosol] + H2O [cytosol] + Reduced glutathione [cytosol] -> ADP [cytosol] + Phosphate [cytosol] + H+ [cytosol] + Reduced glutathione [periplasm]

88. Reduced glutathione via ABC system (periplasm) (GTHRDabcpp)
   ATP [cytosol] + H2O [cytosol] + Reduced glutathione [periplasm] -> ADP [cytosol] + Phosphate [cytosol] + H+ [cytosol] + Reduced glutathione [cytosol]

89. L-lysine transport via ABC system (periplasm) (LYSabcpp), EC 3.6.3.21, 3.6.3.-
   ATP [cytosol] + H2O [cytosol] + L-Lysine [periplasm] -> ADP [cytosol] + Phosphate [cytosol] + H+ [cytosol] + L-Lysine [cytosol]
   Genes: G_PA14_68090 [BVH74_06535] and G_PA14_68080 [BVH74_06530] and G_PA14_68070 [BVH74_06525] and G_PA14_26210 [BVH74_06520]

90. L-lysine transport out via proton antiport (cytoplasm to periplasm) (LYSt3pp)
   H+ [periplasm] + L-Lysine [cytosol] -> H+ [cytosol] + L-Lysine [periplasm]
   Genes: G_PA14_56770 [BVH74_17285]